One carbon pool by folate in Ilumatobacter coccineum YM16-304
Subsystem of Path2Models BMID000000142181, a genome-scale metabolic model of Ilumatobacter coccineum YM16-304. It holds 18 reactions and 14 genes.
The model assigns no subsystems; reactions are grouped by the KEGG pathway of their KEGG reaction, so a group may be only a fragment of its pathway. Arrows are two-way because the pipeline did not curate directions.

1. 5,10-Methylenetetrahydrofolate:glycine hydroxymethyltransferase (MNXR2619_i), EC 2.1.2.1
   (6R)-5,10-methylenetetrahydrofolate + H2O + glycine <=> L-serine + (6S)-5,6,7,8-tetrahydrofolate  (intracellular)
   Genes: YM304_10550 or YM304_06350 or YM304_25740

2. 10-Formyltetrahydrofolate:5'-phosphoribosylglycinamide formyltransferase (MNXR2551_i), EC 2.1.2.2
   H(+) + N(2)-formyl-N(1)-(5-phospho-D-ribosyl)glycinamide(2-) + (6S)-5,6,7,8-tetrahydrofolate <=> 10-formyltetrahydrofolate(2-) + N(1)-(5-phospho-D-ribosyl)glycinamide(1-)  (intracellular)
   Genes: YM304_23660 or YM304_07240 or YM304_36620

3. 10-Formyltetrahydrofolate:5'-phosphoribosyl-5-amino-4-imidazolecarboxamide formyltransferase (MNXR588_i), EC 2.1.2.3
   10-formyltetrahydrofolate(2-) + 5-amino-1-(5-phospho-D-ribosyl)imidazole-4-carboxamide(2-) <=> 5-formamido-1-(5-phospho-D-ribosyl)imidazole-4-carboxamide(2-) + (6S)-5,6,7,8-tetrahydrofolate  (intracellular)
   Genes: YM304_07240 or YM304_23660 or YM304_36620

4. S-aminomethyldihydrolipoylprotein:(6S)-tetrahydrofolate aminomethyltransferase (ammonia-forming) (MNXR55550_i), EC 2.1.2.10
   NH4(+) + dihydrolipoylprotein + (6R)-5,10-methylenetetrahydrofolate <=> (6S)-5,6,7,8-tetrahydrofolate + S(8)-aminomethyldihydrolipoylprotein  (intracellular)
   Genes: YM304_06350 or YM304_25740 or YM304_10550

5. 5-Methyltetrahydrofolate:L-homocysteine S-methyltransferase (MNXR3495_i), EC 2.1.1.13, 2.1.1.14
   L-methionine zwitterion + (6S)-5,6,7,8-tetrahydrofolate <=> homocysteine zwitterion + 5-methyltetrahydrofolate(2-)  (intracellular)
   Genes: YM304_35710 or YM304_41760 or YM304_04390

6. 5-methyltetrahydrofolate:NADP+ oxidoreductase (MNXR3645_i), EC 1.5.1.20, 1.7.99.5
   H(+) + (6R)-5,10-methylenetetrahydrofolate + NADPH <=> 5-methyltetrahydrofolate(2-) + NADP(+)  (intracellular)
   Genes: YM304_07250

7. 5-methyltetrahydrofolate:NAD+ oxidoreductase (MNXR3644_i), EC 1.5.1.20
   H(+) + NADH(2-) + (6R)-5,10-methylenetetrahydrofolate <=> 5-methyltetrahydrofolate(2-) + NAD(+)  (intracellular)
   Genes: YM304_07250

8. 5-methyltetrahydrofolate:ferredoxin oxidoreductase (MNXR8683_i), EC 1.5.7.1
   2 H(+) + 2 reduced ferredoxin + (6R)-5,10-methylenetetrahydrofolate <=> 2 oxidized ferredoxin + 5-methyltetrahydrofolate(2-)  (intracellular)
   Genes: YM304_07250

9. 5,10-methylenetetrahydrofolate:NAD+ oxidoreductase (MNXR3643_i), EC 1.5.1.15, 1.5.1.5
   (6R)-5,10-methylenetetrahydrofolate + NAD(+) <=> NADH(2-) + (6R)-5,10-methenyltetrahydrofolate  (intracellular)
   Genes: YM304_33540

10. R04326 (MNXR15637_i), EC 2.1.2.2
   H2O + N(1)-(5-phospho-D-ribosyl)glycinamide(1-) + (6R)-5,10-methenyltetrahydrofolate <=> 2 H(+) + N(2)-formyl-N(1)-(5-phospho-D-ribosyl)glycinamide(2-) + (6S)-5,6,7,8-tetrahydrofolate  (intracellular)
   Genes: YM304_23660

11. 10-Formyltetrahydrofolate amidohydrolase (MNXR2317_i), EC 3.5.1.10
   H2O + 10-formyltetrahydrofolate(2-) <=> H(+) + formate + (6S)-5,6,7,8-tetrahydrofolate  (intracellular)
   Genes: YM304_28240

12. Formate:tetrahydrofolate ligase (ADP-forming) (MNXR2319_i), EC 3.5.4.9, 6.3.4.3
   ATP + formate + (6S)-5,6,7,8-tetrahydrofolate <=> 10-formyltetrahydrofolate(2-) + ADP + phosphate  (intracellular)
   Genes: YM304_36620 or YM304_07240 or YM304_23660

13. 5,10-Methenyltetrahydrofolate 5-hydrolase (decyclizing) (MNXR3641_i), EC 3.5.4.9, 6.3.4.3
   H2O + (6R)-5,10-methenyltetrahydrofolate <=> H(+) + 10-formyltetrahydrofolate(2-)  (intracellular)
   Genes: YM304_33540

14. 10-Formyltetrahydrofolate:L-methionyl-tRNA N-formyltransferase (MNXR55425_i), EC 2.1.2.9
   (6S)-5,6,7,8-tetrahydrofolate + N-formylmethionyl-tRNA(fMet) <=> 10-formyltetrahydrofolate(2-) + Met-tRNA(Met)  (intracellular)
   Genes: YM304_20570

15. 5,10-Methylenetetrahydrofolate:D-alanine 2-hydroxymethyltransferase (MNXR14750_i), EC 2.1.2.7
   D-alanine zwitterion + (6R)-5,10-methylenetetrahydrofolate + H2O <=> 2-methylserine zwitterion + (6S)-5,6,7,8-tetrahydrofolate  (intracellular)
   Genes: YM304_06350 or YM304_10550 or YM304_25740

16. 5,10-methylenetetrahydrofolate:NADP+ oxidoreductase (MNXR3642_i), EC 1.5.1.5
   (6R)-5,10-methylenetetrahydrofolate + NADP(+) <=> (6R)-5,10-methenyltetrahydrofolate + NADPH  (intracellular)
   Genes: YM304_33540

17. 5-Formyltetrahydrofolate cyclo-ligase (ADP-forming) (MNXR55443_i), EC 6.3.3.2
   H(+) + ATP + 5-Formyltetrahydrofolate <=> H(+) + (6R)-5,10-methenyltetrahydrofolate + ADP + phosphate  (intracellular)
   Genes: YM304_33600

18. S-Aminomethyldihydrolipoylprotein:(6S)-tetrahydrofolate aminomethyltransferase (ammonia-forming) (MNXR55428_i), EC 2.1.2.10
   H2O + (6R)-5,10-methenyltetrahydrofolate <=> H(+) + 5-Formyltetrahydrofolate  (intracellular)
   Genes: YM304_06350 or YM304_25740

Genes: YM304_23660, YM304_07240, YM304_36620, YM304_10550, YM304_06350, YM304_25740, YM304_35710, YM304_41760, YM304_04390, YM304_28240, YM304_07250, YM304_33540, YM304_33600, YM304_20570